Pyruvate metabolism in Shewanella baltica
Subsystem of Shewanella_baltica_S15_bc12_testmultiplegenomes (TheMEMOLab/SalmonMicrobialGenomeAtlas_SMGA), a genome-scale metabolic model of Shewanella baltica. It holds 10 reactions and 11 genes.
The model file names no subsystems; reactions are grouped by the subsystem or pathway that their identifiers have in BiGG, VMH, KEGG or MetaCyc, so a group may be only a fragment of its pathway.

- H2O + Acetyl phosphate -> H+ + Phosphate + Acetate in the cytosol. Acetyl phosphate phosphohydrolase (EC 3.6.1.7), encoded by Shewanella_baltica_S15_bc12__testmultiplegenomes.RAST.CDS.1989 or Shewanella_baltica_S15_bc12__testmultiplegenomes.RAST.CDS.2498.
- H+ + Phosphate + Oxaloacetate <-> H2O + CO2 + Phosphoenolpyruvate in the cytosol. phosphate oxaloacetate carboxy lyase adding phosphatephosphoenolpyruvate forming (EC 4.1.1.31), encoded by Shewanella_baltica_S15_bc12__testmultiplegenomes.RAST.CDS.247.
- H2O + lgt_S -> H+ + Reduced glutathione + D-Lactate in the cytosol. S Lactoylglutathione hydrolase (EC 3.1.2.6), encoded by Shewanella_baltica_S15_bc12__testmultiplegenomes.RAST.CDS.2067.
- lgt_S <-> Reduced glutathione + Methylglyoxal in the cytosol. S Lactoylglutathione methylglyoxal lyase isomerizing (EC 4.4.1.5), encoded by Shewanella_baltica_S15_bc12__testmultiplegenomes.RAST.CDS.2126.
- Nicotinamide adenine dinucleotide + D-Lactate <-> H+ + Pyruvate + Nicotinamide adenine dinucleotide - reduced in the cytosol. Lactate NAD plus oxidoreductase (EC 1.1.1.28), encoded by Shewanella_baltica_S15_bc12__testmultiplegenomes.RAST.CDS.877.
- ATP + H2O + Pyruvate -> 3 H+ + Phosphate + AMP + Phosphoenolpyruvate in the cytosol. ATP pyruvate water phosphotransferase (EC 2.7.9.2), encoded by Shewanella_baltica_S15_bc12__testmultiplegenomes.RAST.CDS.2590.
- Pyruvate + Coenzyme A -> Acetyl-CoA + Formate in the cytosol. Acetyl CoA formate C acetyltransferase (EC 2.3.1.54), encoded by Shewanella_baltica_S15_bc12__testmultiplegenomes.RAST.CDS.2778.
- H2O + Acetyl-CoA + Glyoxylate -> H+ + Coenzyme A + L-Malate in the cytosol. acetyl CoA glyoxylate C acetyltransferase thioester hydrolysing carboxymethyl forming (EC 2.3.3.9, 4.1.3.2), encoded by Shewanella_baltica_S15_bc12__testmultiplegenomes.RAST.CDS.3226.
- Nicotinamide adenine dinucleotide + L-Malate -> CO2 + Pyruvate + Nicotinamide adenine dinucleotide - reduced in the cytosol. S malate NAD plus oxidoreductase decarboxylating (EC 1.1.1.38, 1.1.1.39), encoded by Shewanella_baltica_S15_bc12__testmultiplegenomes.RAST.CDS.737.
- Nicotinamide adenine dinucleotide phosphate + L-Malate -> CO2 + Pyruvate + Nicotinamide adenine dinucleotide phosphate - reduced in the cytosol. S Malate NADP plus oxidoreductaseoxaloacetate decarboxylating (EC 1.1.1.40), encoded by Shewanella_baltica_S15_bc12__testmultiplegenomes.RAST.CDS.4142.